Gut microbiome atlas model msp_0182: Reactions with no subsystem (part 3 of 3)
Organism: Firmicutes bacterium CAG:424 (metagenomic species pangenome msp_0182)
457 reactions.

307. 3-oxoacyl-[acyl-carrier-protein] reductase (n-C14:1) (rxn07989), EC 1.1.1.100
   NADPH + H+ + 3-oxo-cis-myristol-7-eoyl-[acyl-carrier protein] => NADP + (R)-3-hydroxy-cis-myristol-7-eoyl-[acyl-carrier protein]  (cytosol)

308. 3-oxoacyl-[acyl-carrier-protein] reductase (n-C16:1) (rxn07991), EC 1.1.1.100
   NADPH + H+ + 3-oxo-cis-palm-9-eoyl-[acyl-carrier protein] => NADP + (R)-3-hydroxy-cis-palm-9-eoyl-[acyl-carrier protein]  (cytosol)

309. 3-oxoacyl-[acyl-carrier-protein] reductase (n-C18:0) (rxn07992), EC 1.1.1.100
   NADPH + H+ + 3-Oxooctadecanoyl-[acyl-carrier protein] => NADP + R-3-Hydroxyoctadecanoyl-acyl-carrierprotein-  (cytosol)

310. 3-oxoacyl-[acyl-carrier-protein] reductase (n-C18:1) (rxn07993), EC 1.1.1.100
   NADPH + H+ + 3-oxo-cis-vacc-11-enoyl-[acyl-carrier protein] => NADP + (R)-3-hydroxy-cis-vacc-11-enoyl-[acyl-carrier protein]  (cytosol)

311. 3-oxoacyl-[acyl-carrier-protein] reductase (n-C4:0) (rxn07994), EC 1.1.1.100
   NADPH + H+ + Acetoacetyl-ACP => NADP + (R)-3-Hydroxyacyl-[acyl-carrier protein]  (cytosol)

312. Arbutin 6-phosphate glucohydrolase (rxn08025), EC 3.2.1.86
   H2O + Arbutin-6P => D-glucose-6-phosphate + Quinol  (cytosol)

313. N-acetyl-D-galactosamine 1-phosphatase (periplasm) (rxn08035), EC 3.1.3.10
   H2O + N-Acetyl-D-galactosamine 1-phosphate => Phosphate + H+ + N-Acetyl-D-chondrosamine  (cytosol)

314. N-acetyl-D-glucosamine 1-phosphatase (periplasm) (rxn08038), EC 3.1.3.10
   H2O + N-Acetyl-D-glucosamine1-phosphate => Phosphate + H+ + N-Acetyl-D-glucosamine  (cytosol)

315. Biotin synthase (rxn08180), EC 2.8.1.6
   S-Adenosyl-L-methionine + S + Dethiobiotin => L-Methionine + H+ + BIOT + 5'-Deoxyadenosine  (cytosol)

316. diacylglycerol kinase (n-C12:0) (rxn08294), EC 2.7.1.107
   ATP + 1,2-Diacyl-sn-glycerol didodecanoyl => ADP + 1,2-didodecanoyl-sn-glycerol 3-phosphate  (cytosol)

317. diacylglycerol kinase (n-C14:0) (rxn08295), EC 2.7.1.107
   ATP + 1,2-Diacyl-sn-glycerol ditetradecanoyl => ADP + 1,2-ditetradecanoyl-sn-glycerol 3-phosphate  (cytosol)

318. diacylglycerol kinase (n-C14:1) (rxn08296), EC 2.7.1.107
   ATP + 1,2-Diacyl-sn-glycerol ditetradec-7-enoyl => ADP + 1,2-ditetradec-7-enoyl-sn-glycerol 3-phosphate  (cytosol)

319. diacylglycerol kinase (n-C16:0) (rxn08297), EC 2.7.1.107
   ATP + 1,2-Diacyl-sn-glycerol dihexadecanoyl => ADP + 1,2-dihexadecanoyl-sn-glycerol 3-phosphate  (cytosol)

320. diacylglycerol kinase (n-C16:1) (rxn08298), EC 2.7.1.107
   ATP + 1,2-Diacyl-sn-glycerol dihexadec-9-enoyl => ADP + 1,2-dihexadec-9-enoyl-sn-glycerol 3-phosphate  (cytosol)

321. diacylglycerol kinase (n-C18:0) (rxn08299), EC 2.7.1.107
   ATP + 1,2-Diacyl-sn-glycerol dioctadecanoyl => ADP + 1,2-dioctadecanoyl-sn-glycerol 3-phosphate  (cytosol)

322. diacylglycerol kinase (n-C18:1) (rxn08300), EC 2.7.1.107
   ATP + 1,2-Diacyl-sn-glycerol dioctadec-11-enoyl => ADP + 1,2-dioctadec-11-enoyl-sn-glycerol 3-phosphate  (cytosol)

323. enoyl-[acyl-carrier-protein] reductase (NADH) (n-C12:1) (rxn08386), EC 1.3.1.9
   NADH + H+ + trans-3-cis-5-dodecenoyl-[acyl-carrier protein] => NAD + cis-dodec-5-enoyl-[acyl-carrier protein]  (cytosol)

324. enoyl-[acyl-carrier-protein] reductase (NADPH) (n-C12:1) (rxn08387), EC 1.3.1.10
   NADPH + H+ + trans-3-cis-5-dodecenoyl-[acyl-carrier protein] => NADP + cis-dodec-5-enoyl-[acyl-carrier protein]  (cytosol)

325. enoyl-[acyl-carrier-protein] reductase (NADH) (n-C14:1) (rxn08390), EC 1.3.1.9
   NADH + H+ + trans-3-cis-7-myristoleoyl-[acyl-carrier protein] => NAD + Tetradecenoyl-ACP  (cytosol)

326. fatty-acyl-ACP hydrolase (rxn08435), EC 3.1.2.14
   H2O + Tetradecenoyl-ACP => H+ + ACP + tetradecenoate  (cytosol)

327. enoyl-[acyl-carrier-protein] reductase (NADPH) (n-C14:1) (rxn08391), EC 1.3.1.10
   NADPH + H+ + trans-3-cis-7-myristoleoyl-[acyl-carrier protein] => NADP + Tetradecenoyl-ACP  (cytosol)

328. enoyl-[acyl-carrier-protein] reductase (NADH) (n-C16:1) (rxn08394), EC 1.3.1.9
   NADH + H+ + trans-3-cis-9-palmitoleoyl-[acyl-carrier protein] => NAD + Hexadecenoyl-ACP  (cytosol)

329. fatty-acyl-ACP hydrolase (rxn08437), EC 3.1.2.14
   H2O + Hexadecenoyl-ACP => H+ + ACP + hexadecenoate  (cytosol)

330. enoyl-[acyl-carrier-protein] reductase (NADPH) (n-C16:1) (rxn08395), EC 1.3.1.10
   NADPH + H+ + trans-3-cis-9-palmitoleoyl-[acyl-carrier protein] => NADP + Hexadecenoyl-ACP  (cytosol)

331. enoyl-[acyl-carrier-protein] reductase (NADH) (n-C18:0) (rxn08396), EC 1.3.1.9
   NADH + H+ + trans-octadec-2-enoyl-[acyl-carrier protein] => NAD + Octadecanoyl-ACP  (cytosol)

332. enoyl-[acyl-carrier-protein] reductase (NADPH) (n-C18:0) (rxn08397), EC 1.3.1.10
   NADPH + H+ + trans-octadec-2-enoyl-[acyl-carrier protein] => NADP + Octadecanoyl-ACP  (cytosol)

333. enoyl-[acyl-carrier-protein] reductase (NADH) (n-C18:1) (rxn08398), EC 1.3.1.9
   NADH + H+ + trans-3-cis-11-vacceoyl-[acyl-carrier protein] => NAD + Octadecenoyl-ACP  (cytosol)

334. fatty-acyl-ACP hydrolase (rxn09455), EC 3.1.2.14
   H2O + Octadecenoyl-ACP => H+ + ACP + octadecenoate  (cytosol)

335. enoyl-[acyl-carrier-protein] reductase (NADPH) (n-C18:1) (rxn08399), EC 1.3.1.10
   NADPH + H+ + trans-3-cis-11-vacceoyl-[acyl-carrier protein] => NADP + Octadecenoyl-ACP  (cytosol)

336. fatty-acid-CoA ligase (decanoate transport via vectoral Co-A coupling) (rxn08448), EC 6.2.1.3
   ATP + CoA + H+ + Decanoate => PPi + AMP + Decanoyl-CoA  (cytosol)

337. fatty-acid-CoA ligase (hexanoate transport via vectoral Co-A coupling) (rxn08456), EC 6.2.1.3
   ATP + CoA + H+ + Hexanoate => PPi + AMP + Hexanoyl-CoA  (cytosol)

338. fatty-acid-CoA ligase (octanoate transport via vectoral Co-A coupling) (rxn08457), EC 6.2.1.3
   ATP + CoA + H+ + octanoate => PPi + AMP + Octanoyl-CoA  (cytosol)

339. Glycerophosphodiester phosphodiesterase (Glycerophosphoserine) (rxn08668), EC 3.1.4.46
   H2O + Glycerophosphoserine => L-Serine + Glycerol-3-phosphate  (cytosol)

340. 2,3-Dihydroxybenzoate:L-serine ligase (rxn01097), EC 6.3.2.14
   ATP + L-Serine + 2,3-Dihydroxybenzoate => ADP + Phosphate + H+ + 2,3-Dihydroxy-N-benzoyl-L-serine  (cytosol)

341. 2,3-Dihydroxybenzoate:L-serine ligase (rxn01098), EC 6.3.2.14
   ATP + L-Serine + 2,3-Dihydroxybenzoate => PPi + AMP + 2,3-Dihydroxy-N-benzoyl-L-serine  (cytosol)

342. L-Lactate dehydrogenase (ubiquinone) (rxn08792), EC 1.1.2.3
   L-Lactate + Ubiquinone-8 => Pyruvate + Ubiquinol-8  (cytosol)

343. L-Lactate dehydrogenase (menaquinone) (rxn08793), EC 1.1.2.3
   L-Lactate + Menaquinone 8 => Pyruvate + Menaquinol 8  (cytosol)

344. Lysophospholipase L1 (2-acylglycerophosphoethanolamine, n-C12:0) (periplasm) (rxn08803), EC 3.1.1.5
   H2O + 1-Acyl-sn-glycero-3-phosphoethanolamine dodecanoyl => H+ + Glycerophosphoethanolamine + ddca  (cytosol)

345. Lysophospholipase L1 (2-acylglycerophosphoethanolamine, n-C14:0) (periplasm) (rxn08804), EC 3.1.1.5
   H2O + 1-Acyl-sn-glycero-3-phosphoethanolamine tetradecanoyl => H+ + Glycerophosphoethanolamine + Myristic acid  (cytosol)

346. Lysophospholipase L1 (2-acylglycerophosphoethanolamine, n-C14:1) (periplasm) (rxn08805), EC 3.1.1.5
   H2O + 1-Acyl-sn-glycero-3-phosphoethanolamine tetradec-7-enoyl => H+ + Glycerophosphoethanolamine + tetradecenoate  (cytosol)

347. Lysophospholipase L1 (2-acylglycerophosphoethanolamine, n-C16:0) (periplasm) (rxn08806), EC 3.1.1.5
   H2O + 1-Acyl-sn-glycero-3-phosphoethanolamine hexadecanoyl => H+ + Palmitate + Glycerophosphoethanolamine  (cytosol)

348. Lysophospholipase L1 (2-acylglycerophosphoethanolamine, n-C16:1) (periplasm) (rxn08807), EC 3.1.1.5
   H2O + 1-Acyl-sn-glycero-3-phosphoethanolamine hexadec-9-enoyl => H+ + Glycerophosphoethanolamine + hexadecenoate  (cytosol)

349. Lysophospholipase L1 (2-acylglycerophosphoethanolamine, n-C18:0) (periplasm) (rxn08808), EC 3.1.1.5
   H2O + H+ + L-2-Lysophosphatidylethanolamine => Glycerophosphoethanolamine + ocdca  (cytosol)

350. Lysophospholipase L1 (2-acylglycerophosphoethanolamine, n-C18:1) (periplasm) (rxn08809), EC 3.1.1.5
   H2O + L-2-Lysophosphatidylethanolamine => H+ + Glycerophosphoethanolamine + octadecenoate  (cytosol)

351. Lysophospholipase L1 (2-acylglycerophosphoglycerol, n-C12:0) (periplasm) (rxn08810), EC 3.1.1.5
   H2O + 1-Acyl-sn-glycero-3-phosphoglycerol dodecanoyl => H+ + ddca + Glycerophosphoglycerol  (cytosol)

352. Glycerophosphodiester phosphodiesterase (Glycerophosphoglycerol) (rxn08669), EC 3.1.4.46
   H2O + Glycerophosphoglycerol => Glycerol-3-phosphate + Glycerol  (cytosol)

353. Lysophospholipase L1 (2-acylglycerophosphoglycerol, n-C14:0) (periplasm) (rxn08811), EC 3.1.1.5
   H2O + 1-Acyl-sn-glycero-3-phosphoglycerol tetradecanoyl => H+ + Glycerophosphoglycerol + Myristic acid  (cytosol)

354. Lysophospholipase L1 (2-acylglycerophosphoglycerol, n-C14:1) (periplasm) (rxn08812), EC 3.1.1.5
   H2O + 1-Acyl-sn-glycero-3-phosphoglycerol tetradec-7-enoyl => H+ + Glycerophosphoglycerol + tetradecenoate  (cytosol)

355. Lysophospholipase L1 (2-acylglycerophosphoglycerol, n-C16:0) (periplasm) (rxn08813), EC 3.1.1.5
   H2O + 1-Acyl-sn-glycero-3-phosphoglycerol hexadecanoyl => H+ + Palmitate + Glycerophosphoglycerol  (cytosol)

356. Lysophospholipase L1 (2-acylglycerophosphoglycerol, n-C16:1) (periplasm) (rxn08814), EC 3.1.1.5
   H2O + 1-Acyl-sn-glycero-3-phosphoglycerol hexadec-9-enoyl => H+ + Glycerophosphoglycerol + hexadecenoate  (cytosol)

357. Lysophospholipase L1 (2-acylglycerophosphoglycerol, n-C18:0) (periplasm) (rxn08815), EC 3.1.1.5
   H2O + 1-Acyl-sn-glycero-3-phosphoglycerol octadecanoyl => H+ + ocdca + Glycerophosphoglycerol  (cytosol)

358. Lysophospholipase L1 (2-acylglycerophosphoglycerol, n-C18:1) (periplasm) (rxn08816), EC 3.1.1.5
   H2O + 1-Acyl-sn-glycero-3-phosphoglycerol octadec-11-enoyl => H+ + Glycerophosphoglycerol + octadecenoate  (cytosol)

359. Lysophospholipase L2 (2-acylglycerophosphotidate, n-C12:0) (rxn08817), EC 3.1.1.5
   H2O + 2-dodecanoyl-sn-glycerol 3-phosphate => H+ + Glycerol-3-phosphate + ddca  (cytosol)

360. Lysophospholipase L2 (2-acylglycerophosphotidate, n-C14:0) (rxn08818), EC 3.1.1.5
   H2O + 2-tetradecanoyl-sn-glycerol 3-phosphate => H+ + Glycerol-3-phosphate + Myristic acid  (cytosol)

361. Lysophospholipase L2 (2-acylglycerophosphotidate, n-C14:1) (rxn08819), EC 3.1.1.5
   H2O + 2-tetradec-7-enoyl-sn-glycerol 3-phosphate => H+ + Glycerol-3-phosphate + tetradecenoate  (cytosol)

362. Lysophospholipase L2 (2-acylglycerophosphotidate, n-C16:0) (rxn08820), EC 3.1.1.5
   H2O + 2-hexadecanoyl-sn-glycerol 3-phosphate => H+ + Glycerol-3-phosphate + Palmitate  (cytosol)

363. Lysophospholipase L2 (2-acylglycerophosphotidate, n-C16:1) (rxn08821), EC 3.1.1.5
   H2O + 2-hexadec-9-enoyl-sn-glycerol 3-phosphate => H+ + Glycerol-3-phosphate + hexadecenoate  (cytosol)

364. Lysophospholipase L2 (2-acylglycerophosphotidate, n-C18:0) (rxn08822), EC 3.1.1.5
   H2O + 2-octadecanoyl-sn-glycerol 3-phosphate => H+ + Glycerol-3-phosphate + ocdca  (cytosol)

365. Lysophospholipase L2 (2-acylglycerophosphotidate, n-C18:1) (rxn08823), EC 3.1.1.5
   H2O + 2-octadec-11-enoyl-sn-glycerol 3-phosphate => H+ + Glycerol-3-phosphate + octadecenoate  (cytosol)

366. Lysophospholipase L2 (2-acylglycerophosphoethanolamine, n-C12:0) (rxn08838), EC 3.1.1.5
   H2O + 2-Acyl-sn-glycero-3-phosphoethanolamine dodecanoyl => H+ + Glycerophosphoethanolamine + ddca  (cytosol)

367. Lysophospholipase L2 (2-acylglycerophosphoethanolamine, n-C14:0) (rxn08839), EC 3.1.1.5
   H2O + 2-Acyl-sn-glycero-3-phosphoethanolamine tetradecanoyl => H+ + Glycerophosphoethanolamine + Myristic acid  (cytosol)

368. Lysophospholipase L2 (2-acylglycerophosphoethanolamine, n-C14:1) (rxn08840), EC 3.1.1.5
   H2O + 2-Acyl-sn-glycero-3-phosphoethanolamine tetradec-7-enoyl => H+ + Glycerophosphoethanolamine + tetradecenoate  (cytosol)

369. Lysophospholipase L2 (2-acylglycerophosphoethanolamine, n-C16:0) (rxn08841), EC 3.1.1.5
   H2O + 2-Acyl-sn-glycero-3-phosphoethanolamine (n-C16:0) => H+ + Palmitate + Glycerophosphoethanolamine  (cytosol)

370. Lysophospholipase L2 (2-acylglycerophosphoethanolamine, n-C16:1) (rxn08842), EC 3.1.1.5
   H2O + 2-Acyl-sn-glycero-3-phosphoethanolamine hexadec-9-enoyl => H+ + Glycerophosphoethanolamine + hexadecenoate  (cytosol)

371. Lysophospholipase L2 (2-acylglycerophosphoethanolamine, n-C18:0) (rxn08843), EC 3.1.1.5
   H2O + 2-Acyl-sn-glycero-3-phosphoethanolamine (n-C18:0) => H+ + Glycerophosphoethanolamine + ocdca  (cytosol)

372. Lysophospholipase L2 (2-acylglycerophosphoethanolamine, n-C18:1) (rxn08844), EC 3.1.1.5
   H2O + 2-Acyl-sn-glycero-3-phosphoethanolamine octadec-11-enoyl => H+ + Glycerophosphoethanolamine + octadecenoate  (cytosol)

373. Lysophospholipase L2 (2-acylglycerophosphoglycerol, n-C12:0) (rxn08845), EC 3.1.1.5
   H2O + 2-Acyl-sn-glycero-3-phosphoglycerol dodecanoyl => H+ + ddca + Glycerophosphoglycerol  (cytosol)

374. Lysophospholipase L2 (2-acylglycerophosphoglycerol, n-C14:0) (rxn08846), EC 3.1.1.5
   H2O + 2-Acyl-sn-glycero-3-phosphoglycerol tetradecanoyl => H+ + Glycerophosphoglycerol + Myristic acid  (cytosol)

375. Lysophospholipase L2 (2-acylglycerophosphoglycerol, n-C14:1) (rxn08847), EC 3.1.1.5
   H2O + 2-Acyl-sn-glycero-3-phosphoglycerol tetradec-7-enoyl => H+ + Glycerophosphoglycerol + tetradecenoate  (cytosol)

376. Lysophospholipase L2 (2-acylglycerophosphoglycerol, n-C16:0) (rxn08848), EC 3.1.1.5
   H2O + 2-Acyl-sn-glycero-3-phosphoglycerol hexadecanoyl => H+ + Palmitate + Glycerophosphoglycerol  (cytosol)

377. Lysophospholipase L2 (2-acylglycerophosphoglycerol, n-C16:1) (rxn08849), EC 3.1.1.5
   H2O + 2-Acyl-sn-glycero-3-phosphoglycerol hexadec-9-enoyl => H+ + Glycerophosphoglycerol + hexadecenoate  (cytosol)

378. Lysophospholipase L2 (2-acylglycerophosphoglycerol, n-C18:0) (rxn08850), EC 3.1.1.5
   H2O + 2-Acyl-sn-glycero-3-phosphoglycerol octadecanoyl => H+ + ocdca + Glycerophosphoglycerol  (cytosol)

379. Lysophospholipase L2 (2-acylglycerophosphoglycerol, n-C18:1) (rxn08851), EC 3.1.1.5
   H2O + 2-Acyl-sn-glycero-3-phosphoglycerol octadec-11-enoyl => H+ + Glycerophosphoglycerol + octadecenoate  (cytosol)

380. Lysyl-tRNA synthetase (rxn08857), EC 6.1.1.6
   ATP + L-Lysine + H+ + tRNA(Lys) => PPi + AMP + L-Lysine-tRNA (Lys)  (cytosol)

381. murein L,D-carboxypeptidase (murein5px4p) (periplasm) (rxn08926), EC 3.4.17.13
   H2O + two disacharide linked murein units, pentapeptide crosslinked tetrapeptide (A2pm->D-ala) (middle of chain) <=> Ala-Ala + two disacharide linked murein units, tripeptide crosslinked tetrapeptide (A2pm->D-ala) (middle of chain)  (cytosol)

382. murein L,D-carboxypeptidase (murein5p5p) (periplasm) (rxn08928), EC 3.4.17.13
   H2O + two linked disacharide pentapeptide murein units (uncrosslinked, middle of chain) <=> Ala-Ala + two linked disacharide pentapeptide and tripeptide murein units (uncrosslinked, middle of chain)  (cytosol)

383. murein L,D-carboxypeptidase (murein5px3p) (periplasm) (rxn08930), EC 3.4.17.13
   H2O + two disacharide linked murein units, pentapeptide corsslinked tripeptide (A2pm->A2pm) (middle of chain) <=> Ala-Ala + two disacharide linked murein units, tripeptide crosslinked tripeptide (A2pm->A2pm) (middle of chain)  (cytosol)

384. 5'-nucleotidase (dIMP) (rxn09010), EC 3.1.3.5
   H2O + dIMP => Phosphate + H+ + Deoxyinosine  (cytosol)

385. Nucleoside triphosphate tripolyhydrolase (rxn09016), EC 3.1.5.1
   H2O + GTP => H+ + Guanosine + Triphosphate  (cytosol)

386. polyphosphate kinase (rxn09176), EC 2.7.4.1
   ATP + Phosphate + H+ <=> ADP + PPi  (cytosol)

387. L-sorbitol dehydrogenase (L-sorbose-producing) (rxn09395), EC 1.1.1.14
   NADH + H+ + L-Sorbose => NAD + D-Gulitol  (cytosol)

388. 1,4-alpha-glucan branching enzyme (rxn09399), EC 2.4.1.18
   Amylose <=> Glycogen  (cytosol)

389. cpd00155 phosphorylase (rxn05740), EC 2.4.1.1
   Phosphate + H+ + Glycogen <=> Glucose-1-phosphate + glycogen(n-1)  (cytosol)

390. glycogen phosphorylase (rxn10363), EC 2.4.1.1
   Phosphate + H+ + branching glycogen <=> Glucose-1-phosphate + glycogen(n-1)branch  (cytosol)

391. glycogen synthase (ADPGlc) (rxn08615), EC 2.4.1.21
   ADPglucose + glycogen(n-1) <=> ADP + Glycogen  (cytosol)

392. 1,4-alpha-glucan branching enzyme (glycogen -> bglycogen) (rxn08605), EC 2.4.1.18
   Glycogen <=> branching glycogen  (cytosol)

393. glycogen synthase (UDPGlc) (rxn09398), EC 2.4.1.11
   UDP-glucose + glycogen(n-1) <=> UDP + Glycogen  (cytosol)

394. glutamate-5-semialdehyde dehydrogenase (rxn09412), EC 1.2.1.41
   NADH + L-Glutamyl 5-phosphate <=> NAD + Phosphate + L-Glutamate5-semialdehyde  (cytosol)

395. fatty-acid--CoA ligase (n-C26:0), peroxisomal (rxn09445), EC 6.2.1.3
   ATP + CoA + H+ + hexacosanoate => PPi + AMP + Hexacosanoyl-CoA  (cytosol)

396. fatty-acid--CoA ligase (n-C24:0), peroxisomal (rxn09446), EC 6.2.1.3
   ATP + CoA + H+ + tetracosanoate => PPi + AMP + Lignoceroyl-CoA  (cytosol)

397. fatty-acyl-ACP hydrolase (rxn09454), EC 3.1.2.14
   H2O + Octadecynoyl-ACP => H+ + ACP + octadecynoate  (cytosol)

398. fatty-acid--CoA ligase (octadecynoate) (rxn09447), EC 6.2.1.3
   ATP + CoA + H+ + octadecynoate => PPi + AMP + Octadecynoyl-CoA  (cytosol)

399. biotin synthase (rxn09531), EC 2.8.1.6
   S + Dethiobiotin => 2 H+ + BIOT  (cytosol)

400. 4-amino-5-hydroxymethyl-2-methylpyrimidine synthetase (rxn09633)
   AIR => Phosphate + Glycolaldehyde + Toxopyrimidine  (cytosol)

401. cytosine 5-methyltransferase (rxn09888), EC 2.1.1.37
   S-Adenosyl-L-methionine + Cytosine => S-Adenosyl-homocysteine + H+ + 5-Methylcytosine  (cytosol)

402. dihydroxy-acid dehydratase (2,3-dihydroxy-3-methylpentanoate) (rxn09889), EC 4.2.1.9
   2,3-Dihydroxy-3-methylvalerate => H2O + (R)-2-Oxo-3-methylpentanoate  (cytosol)

403. alpha-amylase (rxn09952), EC 3.2.1.1
   Starch <=> Dextrin  (cytosol)

404. alpha-N-arabinofuranosidase (rxn09988), EC 3.2.1.55
   2 H2O + Arabinan <=> 3 L-Arabinose  (cytosol)

405. Salicin 6-phosphate glucohydrolase (rxn09992), EC 3.2.1.86
   H2O + Salicin-6P => D-glucose-6-phosphate + Saligenin  (cytosol)

406. xylan 1,4-beta-xylosidase (rxn09995), EC 3.2.1.37
   H2O + 1,4-beta-D-Xylan <=> Xylose  (cytosol)

407. fatty-acid--CoA ligase (Iso-C16:1) (rxn10019), EC 6.2.1.3
   ATP + CoA + Fatty acid (Iso-C16:1) => PPi + AMP + Iso-C16:1 CoA  (cytosol)

408. fatty-acid--CoA ligase (anteiso-C17:1) (rxn10020), EC 6.2.1.3
   ATP + CoA + Fatty acid (Anteiso-C17:1) => PPi + AMP + Anteiso-C17:1 CoA  (cytosol)

409. fatty-acid--CoA ligase (Iso-C17:1) (rxn10021), EC 6.2.1.3
   ATP + CoA + Fatty acid (Iso-C17:1) => PPi + AMP + Iso-C17:1 CoA  (cytosol)

410. dCMP deaminase (CMP) (rxn10054), EC 3.5.4.12
   H2O + CMP + H+ => NH3 + UMP  (cytosol)

411. NAD kinase (GTP) (rxn10056), EC 2.7.1.23
   NAD + GTP => NADP + GDP  (cytosol)

412. NAD kinase (dGTP) (rxn10058), EC 2.7.1.23
   NAD + dGTP => NADP + dGDP  (cytosol)

413. NAD kinase (dTTP) (rxn10060), EC 2.7.1.23
   NAD + TTP => NADP + dTDP  (cytosol)

414. cob(I)alamin adenosyltransferase (rxn10091), EC 2.5.1.17
   H2O + ATP + Cbl <=> Phosphate + PPi + Calomide  (cytosol)

415. CDP-glycerol:poly(glycerophosphate) glycerophosphotransferase (rxn10192), EC 2.7.8.12
   45 CDPglycerol + N-Acetyl-beta-D-mannosaminyl-1,4-N-acetyl-D- glucosaminyldiphosphoundecaprenol => 45 CMP + Prenol-45n teichoic acid  (cytosol)

416. isoheptadecanoyl-Diacylglycerol kinase (rxn10253), EC 2.7.1.107
   ATP + 1,2-Diisoheptadecanoyl-sn-glycerol => ADP + 1,2-diisoheptadecanoyl-sn-glycerol 3-phosphate  (cytosol)

417. anteisoheptadecanoyl-Diacylglycerol kinase (rxn10254), EC 2.7.1.107
   ATP + 1,2-Dianteisoheptadecanoyl-sn-glycerol => ADP + 1,2-dianteisoheptadecanoyl-sn-glycerol 3-phosphate  (cytosol)

418. isotetradecanoyl-Diacylglycerol kinase (rxn10255), EC 2.7.1.107
   ATP + 1,2-Diisotetradecanoyl-sn-glycerol => ADP + 1,2-diisotetradecanoyl-sn-glycerol 3-phosphate  (cytosol)

419. isopentadecanoyl-Diacylglycerol kinase (rxn10256), EC 2.7.1.107
   ATP + 1,2-Diisopentadecanoyl-sn-glycerol => ADP + 1,2-diisopentadecanoyl-sn-glycerol 3-phosphate  (cytosol)

420. anteisopentadecanoyl-Diacylglycerol kinase (rxn10257), EC 2.7.1.107
   ATP + 1,2-Dianteisopentadecanoyl-sn-glycerol => ADP + 1,2-dianteisopentadecanoyl-sn-glycerol 3-phosphate  (cytosol)

421. isohexadecanoyl-Diacylglycerol kinase (rxn10258), EC 2.7.1.107
   ATP + 1,2-Diisohexadecanoyl-sn-glycerol => ADP + 1,2-diisohexadecanoyl-sn-glycerol 3-phosphate  (cytosol)

422. palmitoyl-lipoteichoic acid synthesis (n=24), linked, unsubstituted (rxn10289), EC 2.7.8.12
   24 CDPglycerol + Diglucosyl-1,2 dipalmitoylglycerol => 24 CMP + Palmitoyllipoteichoic acid (n=24), linked, unsubstituted  (cytosol)

423. myristoyl-lipoteichoic acid synthesis (n=24), linked, unsubstituted (rxn10290), EC 2.7.8.12
   24 CDPglycerol + Diglucosyl-1,2 dimyristoylglycerol => 24 CMP + Myristoyllipoteichoic acid (n=24), linked, unsubstituted  (cytosol)

424. stearoyl-lipoteichoic acid synthesis (n=24), linked, unsubstituted (rxn10291), EC 2.7.8.12
   24 CDPglycerol + Diglucosyl-1,2 distearoylglycerol => 24 CMP + Stearoyllipoteichoic acid (n=24), linked, unsubstituted  (cytosol)

425. isoheptadecanoyl-lipoteichoic acid synthesis (n=24), linked, unsubstituted (rxn10292), EC 2.7.8.12
   24 CDPglycerol + Diglucosyl-1,2 diisoheptadecanoylglycerol => 24 CMP + Isoheptadecanoyllipoteichoic acid (n=24), linked, unsubstituted  (cytosol)

426. anteisoheptadecanoyl-lipoteichoic acid synthesis (n=24), linked, unsubstituted (rxn10293), EC 2.7.8.12
   24 CDPglycerol + Diglucosyl-1,2 dianteisoheptadecanoylglycerol => 24 CMP + Anteisoheptadecanoyllipoteichoic acid (n=24), linked, unsubstituted  (cytosol)

427. isotetradecanoyl-lipoteichoic acid synthesis (n=24), linked, unsubstituted (rxn10294), EC 2.7.8.12
   24 CDPglycerol + Diglucosyl-1,2 diisotetradecanoylglycerol => 24 CMP + Isotetradecanoyllipoteichoic acid (n=24), linked, unsubstituted  (cytosol)

428. isopentadecanoyl-lipoteichoic acid synthesis (n=24), linked, unsubstituted (rxn10295), EC 2.7.8.12
   24 CDPglycerol + Diglucosyl-1,2 diisopentadecanoylglycerol => 24 CMP + Isopentadecanoyllipoteichoic acid (n=24), linked, unsubstituted  (cytosol)

429. anteisopentadecanoyl-lipoteichoic acid synthesis (n=24), linked, unsubstituted (rxn10296), EC 2.7.8.12
   24 CDPglycerol + Diglucosyl-1,2 dianteisopentadecanoylglycerol => 24 CMP + Anteisopentadecanoyllipoteichoic acid (n=24), linked, unsubstituted  (cytosol)

430. isohexadecanoyl-lipoteichoic acid synthesis (n=24), linked, unsubstituted (rxn10297), EC 2.7.8.12
   24 CDPglycerol + Diglucosyl-1,2 diisohexadecanoylglycerol => 24 CMP + Isohexadecanoyllipoteichoic acid (n=24), linked, unsubstituted  (cytosol)

431. fatty-acid--CoA ligase (Iso-C14:0) (rxn10404), EC 6.2.1.3
   ATP + CoA + H+ + fa1 => PPi + AMP + Iso-C14:0 CoA  (cytosol)

432. fatty-acid--CoA ligase (anteiso-C15:0) (rxn10405), EC 6.2.1.3
   ATP + CoA + H+ + fa4 => PPi + AMP + Anteiso-C15:0 CoA  (cytosol)

433. fatty-acid--CoA ligase (Iso-C15:0) (rxn10406), EC 6.2.1.3
   ATP + CoA + H+ + fa3 => PPi + AMP + Iso-C15:0 CoA  (cytosol)

434. fatty-acid--CoA ligase (Iso-C16:0) (rxn10407), EC 6.2.1.3
   ATP + CoA + H+ + fa6 => PPi + AMP + Iso-C16:0 CoA  (cytosol)

435. fatty-acid--CoA ligase (anteiso-C17:0) (rxn10408), EC 6.2.1.3
   ATP + CoA + H+ + fa12 => PPi + AMP + Anteiso-C17:0 CoA  (cytosol)

436. fatty-acid--CoA ligase (Iso-C17:0) (rxn10409), EC 6.2.1.3
   ATP + CoA + H+ + fa11 => PPi + AMP + Iso-C17:0 CoA  (cytosol)

437. S-Adenosyl-L-methionine:tRNA (uracil-5-)-methyltransferase (rxn11547), EC 2.1.1.35
   S-Adenosyl-L-methionine + tRNA uridine => S-Adenosyl-homocysteine + H+ + tRNA containing thymine  (cytosol)

438. S-Adenosyl-L-methionine:tRNA (guanine-N1-)-methyltransferase (rxn11548), EC 2.1.1.31
   S-Adenosyl-L-methionine + tRNA guanine => S-Adenosyl-homocysteine + H+ + tRNA containing N1-methylguanine  (cytosol)

439. S-Adenosyl-L-methionine:tRNA (guanine-N7-)-methyltransferase (rxn11550), EC 2.1.1.33
   S-Adenosyl-L-methionine + tRNA guanine => S-Adenosyl-homocysteine + tRNA containing N7-methylguanine  (cytosol)

440. rxn11599, EC 3.5.2.6
   H2O + Penicillin G => H+ + Benzylpenicilloic acid  (cytosol)

441. S-Adenosyl-L-methionine:tRNA (uracil-5-)-methyltransferase (rxn11951), EC 2.1.1.35
   S-Adenosyl-L-methionine + tRNA UpsiC => S-Adenosyl-homocysteine + H+ + tRNA TpsiC  (cytosol)

442. ferrochelatase (rxn12218)
   Fe2+ + Protoporphyrin <=> Heme + 2 H+  (cytosol)

443. adenine phosphoribosyltransferase (rxn12778), EC 2.4.2.7
   PPi + AICAR <=> PRPP + C04051  (cytosol)

444. 3-Hydroxybutyryl-CoA-hydratase (rxn13420)
   H2O + Crotonyl-CoA <=> 3-Hydroxybutyryl-CoA  (cytosol)

445. 3-Hydroxybutyryl-CoA-reductase (rxn13421)
   NAD + 3-Hydroxybutyryl-CoA <=> NADH + H+ + Acetoacetyl-CoA  (cytosol)

446. ferredoxin-NADP reductase (rxn13705), EC 1.18.1.2
   NADP + H+ + ferrodoxin (reduced form 4:2) <=> NADPH + ferrodoxin (oxidized form 4:2)  (cytosol)

447. L-Lactate dehydrogenase (menaquinone-7) (rxn13719), EC 1.1.2.3
   L-Lactate + Menaquinone 7 => Pyruvate + mql7  (cytosol)

448. L-Lactate dehydrogenase (methylmenaquinone-7) (rxn13720), EC 1.1.2.3
   L-Lactate + methylmenaquinone 7 => Pyruvate + methymenaquinol 7  (cytosol)

449. proline oxidase (rxn13741), EC 1.5.1.2
   L-Proline + Ubiquinone-8 => H+ + 1-Pyrroline-5-carboxylate + Ubiquinol-8  (cytosol)

450. Peptidoglycan subunit synthesis (rxn13936)
   2 Undecaprenyl-diphospho-N-acetylmuramoyl--N-acetylglucosamine-L-ala-D-glu-meso-2-6-diaminopimeloyl-D-ala-D-ala => 2 H+ + 2 Bactoprenyl diphosphate + two linked disacharide pentapeptide murein units (uncrosslinked, middle of chain)  (cytosol)

451. ATP:N-acetyl-D-hexosamine 1-phosphotransferase (rxn14093), EC 2.7.1.162
   ATP + N-Acetyl-D-hexosamine <=> ADP + N-Acetyl-alpha-D-hexosamine 1-phosphate  (cytosol)

452. [enzyme]-S-sulfanylcysteine:tRNA-uridine sulfurtransferase(ATP-hydrolysing) (rxn14132), EC 2.8.1.4
   ATP + tRNA uridine + C15812 <=> PPi + AMP + C15811 + tRNA containing s2U  (cytosol)

453. Nitrite:(acceptor) oxidoreductase (rxn14173), EC 1.7.99.4
   2 H+ + 2 Cytochrome c2+ + Nitrate => H2O + Nitrite + 2 Cytochrome c3+  (cytosol)

454. ATP:[protein]-L-tyrosine O-phosphotransferase (receptor-type) (rxn06181), EC 2.7.10.1, 2.7.10.2, 2.7.12.1, 2.7.12.2
   ATP + Protein tyrosine => ADP + Protein tyrosine phosphate  (cytosol)

455. Protein-tyrosine-phosphate phosphohydrolase (rxn06182), EC 3.1.3.48
   H2O + Protein tyrosine phosphate => Phosphate + H+ + Protein tyrosine  (cytosol)

456. Alditol:NAD+ 1-oxidoreductase (rxn06252), EC 1.1.1.21
   NADH + H+ + Aldose => NAD + Alditol  (cytosol)

457. Alditol:NADP+ 1-oxidoreductase (rxn06253), EC 1.1.1.21
   NADP + Alditol <=> NADPH + H+ + Aldose  (cytosol)